One subsystem of Path2Models BMID000000142841, a genome-scale metabolic model of Mycobacterium canettii CIPT 140070010: 27 reactions and 25 genes.
The model assigns no subsystems; reactions are grouped by the KEGG pathway of their KEGG reaction, so a group may be only a fragment of its pathway. Arrows are two-way because the pipeline did not curate directions.

1. GDP-L-fucose:NADP+ 4-oxidoreductase (3,5-epimerizing), EC 1.1.1.271
   H(+) + GDP-4-dehydro-6-deoxy-alpha-D-mannose(2-) + NADPH <=> GDP-beta-L-fucose(2-) + NADP(+)  (intracellular)
   Genes: BN42_21442
   KEGG R05692

2. UDP-N-acetylmuramate:NADP+ oxidoreductase, EC 1.1.1.158
   H(+) + UDP-N-acetyl-3-O-(1-carboxylatovinyl)-alpha-D-glucosamine + NADPH <=> NADP(+) + UDP-N-acetyl-alpha-D-muramate  (intracellular)
   Genes: BN42_20208
   KEGG R03192

3. UDP-N-acetylmuramate:NADP+ oxidoreductase, EC 1.1.1.158
   H(+) + NADH(2-) + UDP-N-acetyl-3-O-(1-carboxylatovinyl)-alpha-D-glucosamine <=> UDP-N-acetyl-alpha-D-muramate + NAD(+)  (intracellular)
   Genes: BN42_20208
   KEGG R03191

4. UDP-glucose:NAD+ 6-oxidoreductase, EC 1.1.1.22
   H2O + UDP-D-glucose(2-) + 2 NAD(+) <=> 3 H(+) + 2 NADH(2-) + UDP-alpha-D-glucuronate(3-)  (intracellular)
   Genes: BN42_20052
   KEGG R00286

5. GDP-mannose 4,6-hydro-lyase (GDP-4-dehydro-6-deoxy-D-mannose-forming), EC 4.2.1.47
   H2O + GDP-4-dehydro-6-deoxy-alpha-D-mannose(2-) <=> GDP-alpha-D-mannose  (intracellular)
   Genes: BN42_10151 or BN42_21441
   KEGG R00888

6. GTP:alpha-D-mannose-1-phosphate guanylyltransferase, EC 2.7.7.13
   H(+) + GTP + alpha-D-mannose 1-phosphate(2-) <=> diphosphate(3-) + GDP-alpha-D-mannose  (intracellular)
   Genes: BN42_41315
   KEGG R00885

7. GDP:D-mannose-1-phosphate guanylyltransferase, EC 2.7.7.22
   H(+) + GDP-alpha-D-mannose + phosphate <=> H(+) + GDP(2-) + alpha-D-mannose 1-phosphate(2-)  (intracellular)
   Genes: BN42_41315
   KEGG R00883

8. UTP:alpha-D-glucose-1-phosphate uridylyltransferase, EC 2.7.7.9
   H(+) + diphosphate(3-) + UDP-D-glucose(2-) <=> H(+) + UTP (3-) + alpha-D-glucose 1-phosphate(2-)  (intracellular)
   Genes: BN42_20815
   KEGG R00289

9. alpha-D-Glucose 1-phosphate 1,6-phosphomutase, EC 5.4.2.10, 5.4.2.2, 5.4.2.5, 5.4.2.6, 5.4.2.8
   alpha-D-glucose 6-phosphate(2-) <=> alpha-D-glucose 1-phosphate(2-)  (intracellular)
   Genes: BN42_41082
   KEGG R00959

10. UDP-glucose:alpha-D-galactose-1-phosphate uridylyltransferase, EC 2.7.7.12
   alpha-D-galactose 1-phosphate(2-) + UDP-D-glucose(2-) <=> alpha-D-glucose 1-phosphate(2-) + UDP-alpha-D-galactose  (intracellular)
   Genes: BN42_20363
   KEGG R00955

11. ATP:alpha-D-glucose-1-phosphate adenylyltransferase, EC 2.7.7.27
   H(+) + ATP + alpha-D-glucose 1-phosphate(2-) <=> diphosphate(3-) + ADP-D-glucose  (intracellular)
   Genes: BN42_21078
   KEGG R00948

12. UTP:N-acetyl-alpha-D-glucosamine-1-phosphate uridylyltransferase, EC 2.7.7.23
   H(+) + diphosphate(3-) + UDP-N-acetyl-alpha-D-glucosamine(2-) <=> H(+) + UTP (3-) + N-acetyl-alpha-D-glucosamine 1-phosphate(2-)  (intracellular)
   Genes: BN42_20842
   KEGG R00416

13. Acetyl-CoA:D-glucosamine-1-phosphate N-acetyltransferase, EC 2.3.1.157
   H(+) + CoA + N-acetyl-alpha-D-glucosamine 1-phosphate(2-) <=> acetyl-CoA(4-) + alpha-D-glucosamine 1-phosphate(1-)  (intracellular)
   Genes: BN42_20842
   KEGG R05332

14. acetyl-CoA:D-glucosamine-6-phosphate N-acetyltransferase, EC 2.3.1.4
   H(+) + CoA + N-acetyl-D-glucosamine 6-phosphate <=> acetyl-CoA(4-) + 2-ammonio-2-deoxy-D-glucopyranose 6-phosphate(1-)  (intracellular)
   Genes: BN42_41396
   KEGG R02058

15. L-glutamine:D-fructose-6-phosphate isomerase (deaminating), EC 2.6.1.16
   L-glutamine zwitterion + beta-D-fructofuranose 6-phosphate(2-) <=> 2-ammonio-2-deoxy-D-glucopyranose 6-phosphate(1-) + L-glutamate  (intracellular)
   Genes: BN42_50113 or BN42_21011
   KEGG R00768

16. N-Acetyl-D-glucosamine-6-phosphate amidohydrolase, EC 3.5.1.25
   H2O + N-acetyl-D-glucosamine 6-phosphate <=> acetate + 2-ammonio-2-deoxy-D-glucopyranose 6-phosphate(1-)  (intracellular)
   Genes: BN42_41396
   KEGG R02059

17. D-Glucosamine 1-phosphate 1,6-phosphomutase, EC 5.4.2.10, 5.4.2.2
   alpha-D-glucosamine 1-phosphate(1-) <=> 2-ammonio-2-deoxy-D-glucopyranose 6-phosphate(1-)  (intracellular)
   Genes: BN42_50118
   KEGG R02060

18. D-glucosamine-6-phosphate aminohydrolase (ketol isomerizing), EC 3.5.99.6
   H2O + 2-ammonio-2-deoxy-D-glucopyranose 6-phosphate(1-) <=> NH4(+) + beta-D-fructofuranose 6-phosphate(2-)  (intracellular)
   Genes: BN42_21011 or BN42_50113
   KEGG R00765

19. alpha-D-Glucose 6-phosphate ketol-isomerase, EC 5.3.1.9
   beta-D-fructofuranose 6-phosphate(2-) <=> alpha-D-glucose 6-phosphate(2-)  (intracellular)
   Genes: BN42_20759
   KEGG R02740

20. ATP:alpha-D-glucose 6-phosphotransferase, EC 2.7.1.1, 2.7.1.2
   H(+) + alpha-D-glucose 6-phosphate(2-) + ADP <=> ATP + alpha-D-glucose  (intracellular)
   Genes: BN42_20394 or BN42_40677
   KEGG R01786

21. Polyphosphate:D-glucose 6-phosphotransferase, EC 2.7.1.63
   an oligophosphate + alpha-D-glucose <=> an oligophosphate + alpha-D-glucose 6-phosphate(2-)  (intracellular)
   Genes: BN42_40677 or BN42_20394
   KEGG R02189

22. D-mannose-6-phosphate aldose-ketose-isomerase, EC 5.3.1.8
   beta-D-fructofuranose 6-phosphate(2-) <=> D-mannopyranose 6-phosphate(2-)  (intracellular)
   Genes: BN42_41305
   KEGG R00772, R01819

23. UTP:alpha-D-galactose-1-phosphate uridylyltransferase, EC 2.7.7.10
   H(+) + diphosphate(3-) + UDP-alpha-D-galactose <=> H(+) + UTP (3-) + alpha-D-galactose 1-phosphate(2-)  (intracellular)
   Genes: BN42_20363
   KEGG R00502

24. ATP:D-galactose 1-phosphotransferase, EC 2.7.1.6
   H(+) + alpha-D-galactose 1-phosphate(2-) + ADP <=> ATP + D-galactopyranose  (intracellular)
   Genes: BN42_20364
   KEGG R01092

25. UDP-glucose 4-epimerase, EC 5.1.3.2
   UDP-D-glucose(2-) <=> UDP-alpha-D-galactose  (intracellular)
   Genes: BN42_20231 or BN42_20274 or BN42_90135
   KEGG R00291

26. Phosphoenolpyruvate:UDP-N-acetyl-D-glucosamine 1-carboxyvinyl-transferase, EC 2.5.1.7
   UDP-N-acetyl-alpha-D-glucosamine(2-) + phosphoenolpyruvate <=> UDP-N-acetyl-3-O-(1-carboxylatovinyl)-alpha-D-glucosamine + phosphate  (intracellular)
   Genes: BN42_21211
   KEGG R00660

27. chitobiose N-acetylglucosaminohydrolase, EC 3.2.1.52
   N,N'-diacetylchitobiose + H2O <=> 2 N-acetyl-D-glucosamine  (intracellular)
   Genes: BN42_10283
   KEGG R00022, R06141

Genes: BN42_20759, BN42_41082, BN42_20394, BN42_40677, BN42_20815, BN42_20052, BN42_41305, BN42_21442, BN42_10151, BN42_21441, BN42_41315, BN42_20231, BN42_20274, BN42_90135, BN42_20363, BN42_20364, BN42_50113, BN42_21011, BN42_21078, BN42_20842, BN42_41396, BN42_50118, BN42_21211, BN42_20208, BN42_10283

Subsystem: Amino sugar and nucleotide sugar metabolism